Biosynthesis of secondary metabolites - Photobacterium sp. CCB-ST2H9 (part 1 of 2)
KEGG pathway phot01110
Organism: Photobacterium sp. CCB-ST2H9 (Prokaryotes > Bacteria > other Gammaproteobacteria > Photobacterium)
Derived from the reference map by orthology, which does not show that the pathway is active here.
Only part of this genome's gene assignments is listed here.
Class: Pathway map

## Valine/isoleucine biosynthesis, pyruvate => valine / 2-oxobutanoate => isoleucine (module M00019, complete in this genome)
1) Pyruvate <=> (S)-2-Acetolactate. (S)-2-Acetolactate + CO2 <=> 2 Pyruvate (R00226, EC 2.2.1.6). Catalysed by acetolactate synthase I/III small subunit: ilvN (L4174_014160); acetolactate synthase II small subunit: ilvM (L4174_016360).
2) (S)-2-Acetolactate <=> 3-Hydroxy-3-methyl-2-oxobutanoic acid (R05071, EC 1.1.1.86). Catalysed by ketol-acid reductoisomerase: ilvC (L4174_000180).
3) 3-Hydroxy-3-methyl-2-oxobutanoic acid <=> (R)-2,3-Dihydroxy-3-methylbutanoate. (R)-2,3-Dihydroxy-3-methylbutanoate + NADP+ <=> 3-Hydroxy-3-methyl-2-oxobutanoic acid + NADPH + H+ (R04440, EC 1.1.1.86). Catalysed by ketol-acid reductoisomerase: ilvC.
Alternative to steps 2-3: (S)-2-Acetolactate => (R)-2,3-Dihydroxy-3-methylbutanoate. (R)-2,3-Dihydroxy-3-methylbutanoate + NADP+ <=> (S)-2-Acetolactate + NADPH + H+ (R04439, EC 1.1.1.86). Catalysed by ketol-acid reductoisomerase: ilvC.
4) (R)-2,3-Dihydroxy-3-methylbutanoate <=> 3-Methyl-2-oxobutanoic acid. (R)-2,3-Dihydroxy-3-methylbutanoate <=> 3-Methyl-2-oxobutanoic acid + H2O (R04441, EC 4.2.1.9). Catalysed by dihydroxy-acid dehydratase: ilvD (L4174_016370).
5) 3-Methyl-2-oxobutanoic acid <=> L-Valine. L-Valine + 2-Oxoglutarate <=> 3-Methyl-2-oxobutanoic acid + L-Glutamate (R01214, EC 2.6.1.42). Catalysed by branched-chain amino acid aminotransferase: L4174_016365.
6) New starting compound: 2-Oxobutanoate <=> (S)-2-Aceto-2-hydroxybutanoate. Pyruvate + 2-Oxobutanoate <=> (S)-2-Aceto-2-hydroxybutanoate + CO2 (R08648, EC 2.2.1.6). Catalysed by acetolactate synthase I/III small subunit: ilvN; acetolactate synthase II small subunit: ilvM.
7) (S)-2-Aceto-2-hydroxybutanoate <=> (R)-3-Hydroxy-3-methyl-2-oxopentanoate (R05069, EC 1.1.1.86). Catalysed by ketol-acid reductoisomerase: ilvC.
8) (R)-3-Hydroxy-3-methyl-2-oxopentanoate <=> (R)-2,3-Dihydroxy-3-methylpentanoate. (R)-2,3-Dihydroxy-3-methylpentanoate + NADP+ <=> (R)-3-Hydroxy-3-methyl-2-oxopentanoate + NADPH + H+ (R05068, EC 1.1.1.86). Catalysed by ketol-acid reductoisomerase: ilvC.
9) (R)-2,3-Dihydroxy-3-methylpentanoate <=> (S)-3-Methyl-2-oxopentanoic acid. (R)-2,3-Dihydroxy-3-methylpentanoate <=> (S)-3-Methyl-2-oxopentanoic acid + H2O (R05070, EC 4.2.1.9). Catalysed by dihydroxy-acid dehydratase: ilvD.
10) (S)-3-Methyl-2-oxopentanoic acid <=> L-Isoleucine. L-Isoleucine + 2-Oxoglutarate <=> (S)-3-Methyl-2-oxopentanoic acid + L-Glutamate (R02199, EC 2.6.1.42). Catalysed by branched-chain amino acid aminotransferase: L4174_016365.

## Histidine biosynthesis, PRPP => histidine (module M00026, complete in this genome)
1) 5-Phospho-alpha-D-ribose 1-diphosphate <=> 1-(5-Phospho-D-ribosyl)-ATP. 1-(5-Phospho-D-ribosyl)-ATP + Diphosphate <=> ATP + 5-Phospho-alpha-D-ribose 1-diphosphate (R01071, EC 2.4.2.17). Catalysed by ATP phosphoribosyltransferase: hisG (L4174_010990).
2) 1-(5-Phospho-D-ribosyl)-ATP <=> Phosphoribosyl-AMP. 1-(5-Phospho-D-ribosyl)-ATP + H2O <=> Phosphoribosyl-AMP + Diphosphate (R04035, EC 3.6.1.31). Catalysed by phosphoribosyl-AMP cyclohydrolase / phosphoribosyl-ATP pyrophosphohydrolase: hisIE (L4174_011025).
3) Phosphoribosyl-AMP <=> 5-(5-Phospho-D-ribosylaminoformimino)-1-(5-phosphoribosyl)-imidazole-4-carboxamide. Phosphoribosyl-AMP + H2O <=> 5-(5-Phospho-D-ribosylaminoformimino)-1-(5-phosphoribosyl)-imidazole-4-carboxamide (R04037, EC 3.5.4.19). Catalysed by phosphoribosyl-AMP cyclohydrolase / phosphoribosyl-ATP pyrophosphohydrolase: hisIE.
4) 5-(5-Phospho-D-ribosylaminoformimino)-1-(5-phosphoribosyl)-imidazole-4-carboxamide <=> N-(5'-Phospho-D-1'-ribulosylformimino)-5-amino-1-(5''-phospho-D-ribosyl)-4-imidazolecarboxamide (R04640, EC 5.3.1.16). Catalysed by phosphoribosylformimino-5-aminoimidazole carboxamide ribotide isomerase: hisA (L4174_011015).
5) N-(5'-Phospho-D-1'-ribulosylformimino)-5-amino-1-(5''-phospho-D-ribosyl)-4-imidazolecarboxamide <=> D-erythro-1-(Imidazol-4-yl)glycerol 3-phosphate. N-(5'-Phospho-D-1'-ribulosylformimino)-5-amino-1-(5''-phospho-D-ribosyl)-4-imidazolecarboxamide + L-Glutamine <=> D-erythro-1-(Imidazol-4-yl)glycerol 3-phosphate + 1-(5'-Phosphoribosyl)-5-amino-4-imidazolecarboxamide + L-Glutamate (R04558, EC 4.3.2.10). Catalysed by imidazole glycerol-phosphate synthase subunit HisF: hisF (L4174_011020); imidazole glycerol-phosphate synthase subunit HisH: hisH (L4174_011010).
6) D-erythro-1-(Imidazol-4-yl)glycerol 3-phosphate <=> 3-(Imidazol-4-yl)-2-oxopropyl phosphate. D-erythro-1-(Imidazol-4-yl)glycerol 3-phosphate <=> 3-(Imidazol-4-yl)-2-oxopropyl phosphate + H2O (R03457, EC 4.2.1.19). Catalysed by imidazoleglycerol-phosphate dehydratase / histidinol-phosphatase: hisB (L4174_011005).
7) 3-(Imidazol-4-yl)-2-oxopropyl phosphate <=> L-Histidinol phosphate. L-Histidinol phosphate + 2-Oxoglutarate <=> 3-(Imidazol-4-yl)-2-oxopropyl phosphate + L-Glutamate (R03243, EC 2.6.1.9). Catalysed by histidinol-phosphate aminotransferase: hisC (L4174_011000), hisC (L4174_017365).
8) L-Histidinol phosphate <=> L-Histidinol. L-Histidinol phosphate + H2O <=> L-Histidinol + Orthophosphate (R03013, EC 3.1.3.15). Catalysed by imidazoleglycerol-phosphate dehydratase / histidinol-phosphatase: hisB.
9) L-Histidinol <=> L-Histidinal. L-Histidinol + NAD+ <=> L-Histidinal + NADH + H+ (R03012, EC 1.1.1.23). Catalysed by histidinol dehydrogenase: hisD (L4174_010995).
10) L-Histidinal <=> L-Histidine. L-Histidinal + H2O + NAD+ <=> L-Histidine + NADH + H+ (R01163, EC 1.1.1.23). Catalysed by histidinol dehydrogenase: hisD.

## Heme biosynthesis, plants and bacteria, glutamate => heme (module M00121, complete in this genome)
1) L-Glutamate <=> L-Glutamyl-tRNA(Glu). tRNA(Glu) + L-Glutamate + ATP <=> L-Glutamyl-tRNA(Glu) + Diphosphate + AMP (R05578, EC 6.1.1.17). Catalysed by glutamyl-tRNA synthetase: gltX (L4174_004205).
2) L-Glutamyl-tRNA(Glu) <=> (S)-4-Amino-5-oxopentanoate. L-Glutamyl-tRNA(Glu) + NADPH + H+ <=> (S)-4-Amino-5-oxopentanoate + tRNA(Glu) + NADP+ (R04109, EC 1.2.1.70). Catalysed by glutamyl-tRNA reductase: hemA (L4174_003760).
3) (S)-4-Amino-5-oxopentanoate <=> 5-Aminolevulinate. 5-Aminolevulinate <=> (S)-4-Amino-5-oxopentanoate (R02272, EC 5.4.3.8). Catalysed by glutamate-1-semialdehyde 2,1-aminomutase: hemL (L4174_013610).
4) 5-Aminolevulinate <=> Porphobilinogen. 2 5-Aminolevulinate <=> Porphobilinogen + 2 H2O (R00036, EC 4.2.1.24). Catalysed by porphobilinogen synthase: hemB (L4174_016075), hemB (L4174_018200).
5) Porphobilinogen <=> Hydroxymethylbilane. 4 Porphobilinogen + H2O <=> Hydroxymethylbilane + 4 Ammonia (R00084, EC 2.5.1.61). Catalysed by hydroxymethylbilane synthase: hemC (L4174_016035).
6) Hydroxymethylbilane <=> Uroporphyrinogen III. Reaction R03165.
7) Uroporphyrinogen III <=> Coproporphyrinogen III. Uroporphyrinogen III <=> Coproporphyrinogen III + 4 CO2 (R03197, EC 4.1.1.37). Catalysed by uroporphyrinogen decarboxylase: hemE (L4174_015505).
8) Coproporphyrinogen III <=> Protoporphyrinogen IX. Coproporphyrinogen III + Oxygen <=> Protoporphyrinogen IX + 2 CO2 + 2 H2O (R03220, EC 1.3.3.3). Catalysed by coproporphyrinogen III oxidase: hemF (L4174_016250). Alternatively: Coproporphyrinogen III + 2 S-Adenosyl-L-methionine <=> Protoporphyrinogen IX + 2 CO2 + 2 L-Methionine + 2 5'-Deoxyadenosine (R06895, EC 1.3.98.3). Catalysed by oxygen-independent coproporphyrinogen III oxidase: hemN (L4174_015900).
9) Protoporphyrinogen IX <=> Protoporphyrin. Protoporphyrinogen IX + 3 Quinone <=> Protoporphyrin + 3 Hydroquinone (R09489, EC 1.3.5.3). Catalysed by menaquinone-dependent protoporphyrinogen oxidase: hemG (L4174_000125).
10) Protoporphyrin <=> Heme. Protoporphyrin + Fe2+ <=> Heme + 2 H+ (R00310, EC 4.98.1.1). Catalysed by protoporphyrin/coproporphyrin ferrochelatase: hemH (L4174_005185).

## C5 isoprenoid biosynthesis, non-mevalonate pathway (module M00096, complete in this genome)
1) D-Glyceraldehyde 3-phosphate + Pyruvate <=> 1-Deoxy-D-xylulose 5-phosphate. Pyruvate + D-Glyceraldehyde 3-phosphate <=> 1-Deoxy-D-xylulose 5-phosphate + CO2 (R05636, EC 2.2.1.7). Catalysed by 1-deoxy-D-xylulose-5-phosphate synthase: dxs (L4174_003910).
2) 1-Deoxy-D-xylulose 5-phosphate <=> 2-C-Methyl-D-erythritol 4-phosphate. 2-C-Methyl-D-erythritol 4-phosphate + NADP+ <=> 1-Deoxy-D-xylulose 5-phosphate + NADPH + H+ (R05688, EC 1.1.1.267). Catalysed by 1-deoxy-D-xylulose-5-phosphate reductoisomerase: ispC (L4174_003210).
3) 2-C-Methyl-D-erythritol 4-phosphate <=> 4-(Cytidine 5'-diphospho)-2-C-methyl-D-erythritol. 2-C-Methyl-D-erythritol 4-phosphate + CTP <=> 4-(Cytidine 5'-diphospho)-2-C-methyl-D-erythritol + Diphosphate (R05633, EC 2.7.7.60). Catalysed by 2-C-methyl-D-erythritol 4-phosphate cytidylyltransferase: ispD (L4174_002705).
4) 4-(Cytidine 5'-diphospho)-2-C-methyl-D-erythritol <=> 2-Phospho-4-(cytidine 5'-diphospho)-2-C-methyl-D-erythritol. 4-(Cytidine 5'-diphospho)-2-C-methyl-D-erythritol + ATP <=> 2-Phospho-4-(cytidine 5'-diphospho)-2-C-methyl-D-erythritol + ADP (R05634, EC 2.7.1.148). Catalysed by 4-diphosphocytidyl-2-C-methyl-D-erythritol kinase: ispE (L4174_003750).
5) 2-Phospho-4-(cytidine 5'-diphospho)-2-C-methyl-D-erythritol <=> 2-C-Methyl-D-erythritol 2,4-cyclodiphosphate. 2-Phospho-4-(cytidine 5'-diphospho)-2-C-methyl-D-erythritol <=> 2-C-Methyl-D-erythritol 2,4-cyclodiphosphate + CMP (R05637, EC 4.6.1.12). Catalysed by 2-C-methyl-D-erythritol 2,4-cyclodiphosphate synthase: ispF (L4174_002710).
6) 2-C-Methyl-D-erythritol 2,4-cyclodiphosphate <=> 1-Hydroxy-2-methyl-2-butenyl 4-diphosphate. 2-C-Methyl-D-erythritol 2,4-cyclodiphosphate + 2 Reduced ferredoxin <=> 1-Hydroxy-2-methyl-2-butenyl 4-diphosphate + H2O + 2 Oxidized ferredoxin (R08689, EC 1.17.7.1). Catalysed by (E)-4-hydroxy-3-methylbut-2-enyl-diphosphate synthase: ispG (L4174_012485). Alternatively: 1-Hydroxy-2-methyl-2-butenyl 4-diphosphate + H2O + Oxidized flavodoxin <=> 2-C-Methyl-D-erythritol 2,4-cyclodiphosphate + Reduced flavodoxin (R10859, EC 1.17.7.3). Catalysed by (E)-4-hydroxy-3-methylbut-2-enyl-diphosphate synthase: ispG.
7) 1-Hydroxy-2-methyl-2-butenyl 4-diphosphate <=> Isopentenyl diphosphate. 1-Hydroxy-2-methyl-2-butenyl 4-diphosphate + 2 Reduced ferredoxin + 2 H+ <=> Isopentenyl diphosphate + 2 Oxidized ferredoxin + H2O (R05884, EC 1.17.7.4). Catalysed by 4-hydroxy-3-methylbut-2-en-1-yl diphosphate reductase: ispH (L4174_013255).
8) Isopentenyl diphosphate <=> Dimethylallyl diphosphate (R01123, EC 5.3.3.2). Catalysed by isopentenyl-diphosphate Delta-isomerase: idi (L4174_013885).

## Shikimate pathway, phosphoenolpyruvate + erythrose-4P => chorismate (module M00022, complete in this genome)
1) Phosphoenolpyruvate + D-Erythrose 4-phosphate <=> 2-Dehydro-3-deoxy-D-arabino-heptonate 7-phosphate. Phosphoenolpyruvate + D-Erythrose 4-phosphate + H2O <=> 2-Dehydro-3-deoxy-D-arabino-heptonate 7-phosphate + Orthophosphate (R01826, EC 2.5.1.54). Catalysed by 3-deoxy-7-phosphoheptulonate synthase: L4174_007910; 3-deoxy-7-phosphoheptulonate synthase: L4174_010630.
2) 2-Dehydro-3-deoxy-D-arabino-heptonate 7-phosphate <=> 3-Dehydroquinate. Reaction R03083.
3) 3-Dehydroquinate <=> 3-Dehydroshikimate. 3-Dehydroquinate <=> 3-Dehydroshikimate + H2O (R03084, EC 4.2.1.10). Catalysed by 3-dehydroquinate dehydratase II: aroQ (L4174_015395).
4) 3-Dehydroshikimate <=> Shikimate. Shikimate + NADP+ <=> 3-Dehydroshikimate + NADPH + H+ (R02413, EC 1.1.1.25). Catalysed by shikimate dehydrogenase: aroE (L4174_016245).
5) Shikimate <=> Shikimate 3-phosphate. ATP + Shikimate <=> ADP + Shikimate 3-phosphate (R02412, EC 2.7.1.71). Catalysed by shikimate kinase: aroK (L4174_001250).
6) Shikimate 3-phosphate <=> 5-O-(1-Carboxyvinyl)-3-phosphoshikimate. Phosphoenolpyruvate + Shikimate 3-phosphate <=> Orthophosphate + 5-O-(1-Carboxyvinyl)-3-phosphoshikimate (R03460, EC 2.5.1.19). Catalysed by 3-phosphoshikimate 1-carboxyvinyltransferase: aroA (L4174_010495).
7) 5-O-(1-Carboxyvinyl)-3-phosphoshikimate <=> Chorismate. 5-O-(1-Carboxyvinyl)-3-phosphoshikimate <=> Chorismate + Orthophosphate (R01714, EC 4.2.3.5). Catalysed by chorismate synthase: aroC (L4174_012175).

## Riboflavin biosynthesis, plants and bacteria, GTP => riboflavin/FMN/FAD (module M00125, complete in this genome)
1) GTP <=> 2,5-Diamino-6-(5-phospho-D-ribosylamino)pyrimidin-4(3H)-one. GTP + 4 H2O <=> Formate + 2,5-Diamino-6-(5-phospho-D-ribosylamino)pyrimidin-4(3H)-one + 2 Orthophosphate (R00425, EC 3.5.4.25). Catalysed by 3,4-dihydroxy 2-butanone 4-phosphate synthase / GTP cyclohydrolase II: ribBA (L4174_012360).
2) 2,5-Diamino-6-(5-phospho-D-ribosylamino)pyrimidin-4(3H)-one <=> 5-Amino-6-(5'-phosphoribosylamino)uracil. 2,5-Diamino-6-(5-phospho-D-ribosylamino)pyrimidin-4(3H)-one + H2O <=> 5-Amino-6-(5'-phosphoribosylamino)uracil + Ammonia (R03459, EC 3.5.4.26). Catalysed by diaminohydroxyphosphoribosylaminopyrimidine deaminase / 5-amino-6-(5-phosphoribosylamino)uracil reductase: ribD (L4174_012370).
3) 5-Amino-6-(5'-phosphoribosylamino)uracil <=> 5-Amino-6-(5'-phospho-D-ribitylamino)uracil. 5-Amino-6-(5'-phospho-D-ribitylamino)uracil + NADP+ <=> 5-Amino-6-(5'-phosphoribosylamino)uracil + NADPH + H+ (R03458, EC 1.1.1.193). Catalysed by diaminohydroxyphosphoribosylaminopyrimidine deaminase / 5-amino-6-(5-phosphoribosylamino)uracil reductase: ribD.
4) 5-Amino-6-(5'-phospho-D-ribitylamino)uracil <=> 5-Amino-6-(1-D-ribitylamino)uracil. 5-Amino-6-(5'-phospho-D-ribitylamino)uracil + H2O <=> 5-Amino-6-(1-D-ribitylamino)uracil + Orthophosphate (R07280, EC 3.1.3.104). Catalysed by FMN hydrolase / 5-amino-6-(5-phospho-D-ribitylamino)uracil phosphatase: yigB (L4174_015995).
5) New starting compound: D-Ribulose 5-phosphate <=> L-3,4-Dihydroxybutan-2-one 4-phosphate. D-Ribulose 5-phosphate <=> L-3,4-Dihydroxybutan-2-one 4-phosphate + Formate (R07281, EC 4.1.99.12). Catalysed by 3,4-dihydroxy 2-butanone 4-phosphate synthase: ribB (L4174_019065); 3,4-dihydroxy 2-butanone 4-phosphate synthase / GTP cyclohydrolase II: ribBA.
6) 5-Amino-6-(1-D-ribitylamino)uracil + L-3,4-Dihydroxybutan-2-one 4-phosphate <=> 6,7-Dimethyl-8-(D-ribityl)lumazine. 5-Amino-6-(1-D-ribitylamino)uracil + L-3,4-Dihydroxybutan-2-one 4-phosphate <=> 6,7-Dimethyl-8-(D-ribityl)lumazine + 2 H2O + Orthophosphate (R04457, EC 2.5.1.78). Catalysed by 6,7-dimethyl-8-ribityllumazine synthase: ribE (L4174_012355).
7) 6,7-Dimethyl-8-(D-ribityl)lumazine <=> Riboflavin. Reaction R00066.
8) Riboflavin <=> FMN. Reaction R00549.
9) FMN <=> FAD. Reaction R00161.

## Glyoxylate cycle (module M00012, complete in this genome)
1) Acetyl-CoA + Oxaloacetate <=> Citrate. Citrate + CoA <=> Acetyl-CoA + H2O + Oxaloacetate (R00351, EC 2.3.3.5). Catalysed by 2-methylcitrate synthase: prpC (L4174_023145).
2) Citrate <=> cis-Aconitate. Citrate <=> cis-Aconitate + H2O (R01325, EC 4.2.1.3). Catalysed by aconitate hydratase 2 / 2-methylisocitrate dehydratase: acnB (L4174_002155); aconitate hydratase A / 2-methylisocitrate dehydratase: acnA (L4174_008070).
3) cis-Aconitate <=> Isocitrate. Isocitrate <=> cis-Aconitate + H2O (R01900, EC 4.2.1.3). Catalysed by aconitate hydratase 2 / 2-methylisocitrate dehydratase: acnB; aconitate hydratase A / 2-methylisocitrate dehydratase: acnA.
4) Isocitrate <=> Glyoxylate. Isocitrate <=> Succinate + Glyoxylate (R00479, EC 4.1.3.1). Catalysed by isocitrate/methylisocitrate lyase: aceA (L4174_012610).
5) Acetyl-CoA + Glyoxylate <=> (S)-Malate. (S)-Malate + CoA <=> Acetyl-CoA + H2O + Glyoxylate (R00472, EC 2.3.3.9). Catalysed by malate synthase: aceB (L4174_006805), aceB (L4174_012615).
6) (S)-Malate <=> Oxaloacetate. (S)-Malate + NAD+ <=> Oxaloacetate + NADH + H+ (R00342, EC 1.1.1.37). Catalysed by malate dehydrogenase: mdh (L4174_014365).

## Menaquinone biosynthesis, chorismate (+ polyprenyl-PP) => menaquinol (module M00116, complete in this genome)
1) Chorismate <=> Isochorismate. Reaction R01717.
2) Isochorismate <=> 2-Succinyl-5-enolpyruvyl-6-hydroxy-3-cyclohexene-1-carboxylate. Isochorismate + 2-Oxoglutarate <=> 2-Succinyl-5-enolpyruvyl-6-hydroxy-3-cyclohexene-1-carboxylate + CO2 (R08165, EC 2.2.1.9). Catalysed by 2-succinyl-5-enolpyruvyl-6-hydroxy-3-cyclohexene-1-carboxylate synthase: menD (L4174_023165).
3) 2-Succinyl-5-enolpyruvyl-6-hydroxy-3-cyclohexene-1-carboxylate <=> (1R,6R)-6-Hydroxy-2-succinylcyclohexa-2,4-diene-1-carboxylate. 2-Succinyl-5-enolpyruvyl-6-hydroxy-3-cyclohexene-1-carboxylate <=> (1R,6R)-6-Hydroxy-2-succinylcyclohexa-2,4-diene-1-carboxylate + Pyruvate (R08166, EC 4.2.99.20). Catalysed by 2-succinyl-6-hydroxy-2,4-cyclohexadiene-1-carboxylate synthase: menH (L4174_023170).
4) (1R,6R)-6-Hydroxy-2-succinylcyclohexa-2,4-diene-1-carboxylate <=> 2-Succinylbenzoate. 2-Succinylbenzoate + H2O <=> (1R,6R)-6-Hydroxy-2-succinylcyclohexa-2,4-diene-1-carboxylate (R04031, EC 4.2.1.113). Catalysed by o-succinylbenzoate synthase: menC (L4174_023190).
5) 2-Succinylbenzoate <=> 2-Succinylbenzoyl-CoA. ATP + 2-Succinylbenzoate + CoA <=> AMP + Diphosphate + 2-Succinylbenzoyl-CoA (R04030, EC 6.2.1.26). Catalysed by o-succinylbenzoate---CoA ligase: menE (L4174_023195).
6) 2-Succinylbenzoyl-CoA <=> 1,4-Dihydroxy-2-naphthoyl-CoA. 2-Succinylbenzoyl-CoA <=> 1,4-Dihydroxy-2-naphthoyl-CoA + H2O (R07263, EC 4.1.3.36). Catalysed by naphthoate synthase: menB (L4174_023185).
7) 1,4-Dihydroxy-2-naphthoyl-CoA <=> 1,4-Dihydroxy-2-naphthoate. Reaction R07262.
8) 1,4-Dihydroxy-2-naphthoate + all-trans-Polyprenyl diphosphate <=> Demethylmenaquinol. Reaction R10757.
9) Demethylmenaquinol <=> Menaquinol. Demethylmenaquinol + S-Adenosyl-L-methionine <=> Menaquinol + S-Adenosyl-L-homocysteine (R09736, EC 2.1.1.163). Catalysed by demethylmenaquinone methyltransferase / 2-methoxy-6-polyprenyl-1,4-benzoquinol methylase: ubiE (L4174_016110).

## Ubiquinone biosynthesis, prokaryotes, chorismate (+ polyprenyl-PP) => ubiquinol (module M00117, complete in this genome)
1) Chorismate <=> 4-Hydroxybenzoate. Reaction R01302.
2) 4-Hydroxybenzoate + all-trans-Polyprenyl diphosphate <=> 4-Hydroxy-3-polyprenylbenzoate. all-trans-Polyprenyl diphosphate + 4-Hydroxybenzoate <=> 4-Hydroxy-3-polyprenylbenzoate + Diphosphate (R05000, EC 2.5.1.39). Catalysed by 4-hydroxybenzoate polyprenyltransferase: ubiA (L4174_000640).
3) 4-Hydroxy-3-polyprenylbenzoate <=> 2-Polyprenylphenol. 2-Polyprenylphenol + CO2 <=> 4-Hydroxy-3-polyprenylbenzoate (R04985, EC 4.1.1.98). Catalysed by 4-hydroxy-3-polyprenylbenzoate decarboxylase: ubiD (L4174_000335).
4) 2-Polyprenylphenol <=> 2-Polyprenyl-6-hydroxyphenol. Reaction R08768.
5) 2-Polyprenyl-6-hydroxyphenol <=> 2-Polyprenyl-6-methoxyphenol. 2-Polyprenyl-6-hydroxyphenol + S-Adenosyl-L-methionine <=> 2-Polyprenyl-6-methoxyphenol + S-Adenosyl-L-homocysteine (R08769, EC 2.1.1.222). Catalysed by 2-polyprenyl-6-hydroxyphenyl methylase / 3-demethylubiquinone-9 3-methyltransferase: ubiG (L4174_010510).
6) 2-Polyprenyl-6-methoxyphenol <=> 2-Methoxy-6-all-trans-polyprenyl-1,4-benzoquinol. 2-Polyprenyl-6-methoxyphenol + Oxygen <=> 2-Methoxy-6-all-trans-polyprenyl-1,4-benzoquinol + H2O (R12658, EC 1.14.13.-). Catalysed by 2-octaprenyl-6-methoxyphenol hydroxylase: ubiH (L4174_002565).
7) 2-Methoxy-6-all-trans-polyprenyl-1,4-benzoquinol <=> 5-Methoxy-2-methyl-3-(all-trans-polyprenyl)benzene-1,4-diol. S-Adenosyl-L-methionine + 2-Methoxy-6-all-trans-polyprenyl-1,4-benzoquinol <=> S-Adenosyl-L-homocysteine + 5-Methoxy-2-methyl-3-(all-trans-polyprenyl)benzene-1,4-diol (R09737, EC 2.1.1.201). Catalysed by demethylmenaquinone methyltransferase / 2-methoxy-6-polyprenyl-1,4-benzoquinol methylase: ubiE.
8) 5-Methoxy-2-methyl-3-(all-trans-polyprenyl)benzene-1,4-diol <=> 3-Demethylubiquinol. Reaction R12067.
9) 3-Demethylubiquinol <=> Ubiquinol. S-Adenosyl-L-methionine + 3-Demethylubiquinol <=> S-Adenosyl-L-homocysteine + Ubiquinol (R12657, EC 2.1.1.64). Catalysed by 2-polyprenyl-6-hydroxyphenyl methylase / 3-demethylubiquinone-9 3-methyltransferase: ubiG.

## Leucine biosynthesis, 2-oxoisovalerate => 2-oxoisocaproate (module M00432, complete in this genome)
1) 3-Methyl-2-oxobutanoic acid + Acetyl-CoA <=> alpha-Isopropylmalate. alpha-Isopropylmalate + CoA <=> Acetyl-CoA + 3-Methyl-2-oxobutanoic acid + H2O (R01213, EC 2.3.3.13). Catalysed by 2-isopropylmalate synthase: leuA (L4174_014190).
2) alpha-Isopropylmalate <=> (2R,3S)-3-Isopropylmalate. alpha-Isopropylmalate <=> 2-Isopropylmaleate + H2O (R03968, EC 4.2.1.33). Catalysed by 3-isopropylmalate/(R)-2-methylmalate dehydratase large subunit: leuC (L4174_014200); 3-isopropylmalate/(R)-2-methylmalate dehydratase small subunit: leuD (L4174_014205). Then: (2R,3S)-3-Isopropylmalate <=> 2-Isopropylmaleate + H2O (R04001, EC 4.2.1.33). Catalysed by 3-isopropylmalate/(R)-2-methylmalate dehydratase large subunit: leuC; 3-isopropylmalate/(R)-2-methylmalate dehydratase small subunit: leuD.
3) (2R,3S)-3-Isopropylmalate => 4-Methyl-2-oxopentanoate. (2R,3S)-3-Isopropylmalate + NAD+ <=> (2S)-2-Isopropyl-3-oxosuccinate + NADH + H+ (R04426, EC 1.1.1.85). Catalysed by 3-isopropylmalate dehydrogenase: leuB (L4174_014195). Then: 4-Methyl-2-oxopentanoate + CO2 <=> (2S)-2-Isopropyl-3-oxosuccinate (R01652). Non-enzymatic.

## Phenylalanine biosynthesis, chorismate => phenylpyruvate => phenylalanine (module M00024, complete in this genome)
1) Chorismate <=> Prephenate (R01715, EC 5.4.99.5). Catalysed by chorismate mutase / prephenate dehydratase: pheA (L4174_002925); chorismate mutase / prephenate dehydrogenase: tyrA (L4174_002920).
2) Prephenate <=> Phenylpyruvate. Prephenate <=> Phenylpyruvate + H2O + CO2 (R01373, EC 4.2.1.51). Catalysed by chorismate mutase / prephenate dehydratase: pheA.
3) Phenylpyruvate <=> L-Phenylalanine. L-Phenylalanine + 2-Oxoglutarate <=> Phenylpyruvate + L-Glutamate (R00694, EC 2.6.1.9). Catalysed by histidinol-phosphate aminotransferase: hisC.

## Cysteine biosynthesis, serine => cysteine (module M00021, complete in this genome)
1) L-Serine <=> O-Acetyl-L-serine. L-Serine + Acetyl-CoA <=> O-Acetyl-L-serine + CoA (R00586, EC 2.3.1.30). Catalysed by serine O-acetyltransferase: cysE (L4174_001035).
2) O-Acetyl-L-serine + Hydrogen sulfide <=> L-Cysteine. O-Acetyl-L-serine + Hydrogen sulfide <=> L-Cysteine + Acetate (R00897, EC 2.5.1.47). Catalysed by cysteine synthase: L4174_004735.

## C10-C20 isoprenoid biosynthesis, bacteria (module M00364, complete in this genome)
1) Dimethylallyl diphosphate + Isopentenyl diphosphate <=> Geranyl diphosphate. Dimethylallyl diphosphate + Isopentenyl diphosphate <=> Diphosphate + Geranyl diphosphate (R01658, EC 2.5.1.1). Catalysed by farnesyl diphosphate synthase: ispA (L4174_003915).
2) Geranyl diphosphate + Isopentenyl diphosphate <=> trans,trans-Farnesyl diphosphate. Geranyl diphosphate + Isopentenyl diphosphate <=> Diphosphate + trans,trans-Farnesyl diphosphate (R02003, EC 2.5.1.10). Catalysed by farnesyl diphosphate synthase: ispA.
3) trans,trans-Farnesyl diphosphate + Isopentenyl diphosphate <=> Geranylgeranyl diphosphate. Reaction R02061.

## Siroheme biosynthesis, glutamyl-tRNA => siroheme (module M00846, partly present)
1) L-Glutamyl-tRNA(Glu) <=> (S)-4-Amino-5-oxopentanoate. Reaction R04109 (hemA), as in step 2 of module M00121.
2) (S)-4-Amino-5-oxopentanoate <=> 5-Aminolevulinate. Reaction R02272 (hemL), as in step 3 of module M00121.
3) 5-Aminolevulinate <=> Porphobilinogen. Reaction R00036 (hemB), as in step 4 of module M00121.
4) Porphobilinogen <=> Hydroxymethylbilane. Reaction R00084 (hemC), as in step 5 of module M00121.
5) Hydroxymethylbilane <=> Uroporphyrinogen III. Reaction R03165.
6) Uroporphyrinogen III <=> Precorrin 2. 2 S-Adenosyl-L-methionine + Uroporphyrinogen III <=> 2 S-Adenosyl-L-homocysteine + Precorrin 2 (R03194, EC 2.1.1.107). Catalysed by uroporphyrin-III C-methyltransferase / precorrin-2 dehydrogenase / sirohydrochlorin ferrochelatase: cysG (L4174_014570); uroporphyrin-III C-methyltransferase: cobA (L4174_021850); uroporphyrin-III C-methyltransferase: hemX (L4174_016045).
7) Precorrin 2 <=> Sirohydrochlorin. Precorrin 2 + NAD+ <=> Sirohydrochlorin + NADH + H+ (R03947, EC 1.3.1.76). Catalysed by uroporphyrin-III C-methyltransferase / precorrin-2 dehydrogenase / sirohydrochlorin ferrochelatase: cysG.
8) Sirohydrochlorin <=> Siroheme. Siroheme + 2 H+ <=> Fe2+ + Sirohydrochlorin (R02864, EC 4.99.1.4). Catalysed by uroporphyrin-III C-methyltransferase / precorrin-2 dehydrogenase / sirohydrochlorin ferrochelatase: cysG.

## Ubiquinone biosynthesis, O2-independent, prokaryotes, chorismate (+ polyprenyl-PP) => ubiquinol (module M00989, partly present)
1) Chorismate <=> 4-Hydroxybenzoate. Reaction R01302.
2) 4-Hydroxybenzoate + all-trans-Polyprenyl diphosphate <=> 4-Hydroxy-3-polyprenylbenzoate. Reaction R05000 (ubiA), as in step 2 of module M00117.
3) 4-Hydroxy-3-polyprenylbenzoate <=> 2-Polyprenylphenol. Reaction R04985 (ubiD), as in step 3 of module M00117.
4) 2-Polyprenylphenol <=> 2-Polyprenyl-6-hydroxyphenol. 2-Polyprenylphenol + Prephenate + Acceptor <=> 2-Polyprenyl-6-hydroxyphenol + Phenylpyruvate + CO2 + Reduced acceptor (R13439, EC 1.97.1.15). Catalysed by 2-(all-trans-polyprenyl)phenol 6-hydroxylase (prephenate) UbiU: L4174_013065; 2-(all-trans-polyprenyl)phenol 6-hydroxylase (prephenate) UbiV: L4174_013070.
5) 2-Polyprenyl-6-hydroxyphenol <=> 2-Polyprenyl-6-methoxyphenol. Reaction R08769 (ubiG), as in step 5 of module M00117.
6) 2-Polyprenyl-6-methoxyphenol <=> 2-Methoxy-6-all-trans-polyprenyl-1,4-benzoquinol. 2-Polyprenyl-6-methoxyphenol + Prephenate + Acceptor <=> 2-Methoxy-6-all-trans-polyprenyl-1,4-benzoquinol + Phenylpyruvate + CO2 + Reduced acceptor (R13440, EC 1.97.1.15). Catalysed by 2-(all-trans-polyprenyl)phenol 6-hydroxylase (prephenate) UbiU: L4174_013065; 2-(all-trans-polyprenyl)phenol 6-hydroxylase (prephenate) UbiV: L4174_013070.
7) 2-Methoxy-6-all-trans-polyprenyl-1,4-benzoquinol <=> 5-Methoxy-2-methyl-3-(all-trans-polyprenyl)benzene-1,4-diol. Reaction R09737 (ubiE), as in step 7 of module M00117.
8) 5-Methoxy-2-methyl-3-(all-trans-polyprenyl)benzene-1,4-diol <=> 3-Demethylubiquinol. 5-Methoxy-2-methyl-3-(all-trans-polyprenyl)benzene-1,4-diol + Prephenate + Acceptor <=> 3-Demethylubiquinol + Phenylpyruvate + CO2 + Reduced acceptor (R13441, EC 1.97.1.15). Catalysed by 2-(all-trans-polyprenyl)phenol 6-hydroxylase (prephenate) UbiU: L4174_013065; 2-(all-trans-polyprenyl)phenol 6-hydroxylase (prephenate) UbiV: L4174_013070.
9) 3-Demethylubiquinol <=> Ubiquinol. Reaction R12657 (ubiG), as in step 9 of module M00117.

## Lysine biosynthesis, DAP aminotransferase pathway, aspartate => lysine (module M00527, partly present)
1) L-Aspartate <=> 4-Phospho-L-aspartate. ATP + L-Aspartate <=> ADP + 4-Phospho-L-aspartate (R00480, EC 2.7.2.4). Catalysed by bifunctional aspartokinase / homoserine dehydrogenase 1: thrA (L4174_013490).
2) 4-Phospho-L-aspartate <=> L-Aspartate 4-semialdehyde. Reaction R02291.
3) L-Aspartate 4-semialdehyde <=> (2S,4S)-4-Hydroxy-2,3,4,5-tetrahydrodipicolinate. Reaction R10147.
4) (2S,4S)-4-Hydroxy-2,3,4,5-tetrahydrodipicolinate <=> 2,3,4,5-Tetrahydrodipicolinate. 2,3,4,5-Tetrahydrodipicolinate + NAD+ + H2O <=> (2S,4S)-4-Hydroxy-2,3,4,5-tetrahydrodipicolinate + NADH + H+ (R04198, EC 1.17.1.8). Catalysed by 4-hydroxy-tetrahydrodipicolinate reductase: dapB (L4174_013250). Alternatively: 2,3,4,5-Tetrahydrodipicolinate + NADP+ + H2O <=> (2S,4S)-4-Hydroxy-2,3,4,5-tetrahydrodipicolinate + NADPH + H+ (R04199, EC 1.17.1.8). Catalysed by 4-hydroxy-tetrahydrodipicolinate reductase: dapB.
5) 2,3,4,5-Tetrahydrodipicolinate <=> LL-2,6-Diaminoheptanedioate. Reaction R07613.
6) LL-2,6-Diaminoheptanedioate <=> meso-2,6-Diaminoheptanedioate (R02735, EC 5.1.1.7). Catalysed by diaminopimelate epimerase: dapF (L4174_016010).
7) meso-2,6-Diaminoheptanedioate <=> L-Lysine. meso-2,6-Diaminoheptanedioate <=> L-Lysine + CO2 (R00451, EC 4.1.1.20). Catalysed by diaminopimelate decarboxylase: lysA (L4174_016015).

## Pantothenate biosynthesis, valine/L-aspartate => pantothenate (module M00119, partly present)
1) L-Valine <=> 3-Methyl-2-oxobutanoic acid. Reaction R01214 (L4174_016365), as in step 5 of module M00019.
2) 3-Methyl-2-oxobutanoic acid <=> 2-Dehydropantoate. 5,10-Methylenetetrahydrofolate + 3-Methyl-2-oxobutanoic acid + H2O <=> Tetrahydrofolate + 2-Dehydropantoate (R01226, EC 2.1.2.11). Catalysed by 3-methyl-2-oxobutanoate hydroxymethyltransferase: panB (L4174_002225).
3) 2-Dehydropantoate <=> (R)-Pantoate. (R)-Pantoate + NADP+ <=> 2-Dehydropantoate + NADPH + H+ (R02472, EC 1.1.1.169). Catalysed by 2-dehydropantoate 2-reductase: panE (L4174_003945).
4) New starting compound: L-Aspartate <=> beta-Alanine. L-Aspartate <=> beta-Alanine + CO2 (R00489, EC 4.1.1.11). Catalysed by aspartate 1-decarboxylase: panP (L4174_007495).
5) (R)-Pantoate + beta-Alanine <=> Pantothenate. ATP + (R)-Pantoate + beta-Alanine <=> AMP + Diphosphate + Pantothenate (R02473, EC 6.3.2.1). Catalysed by pantoate--beta-alanine ligase: panC (L4174_002220).

## Threonine biosynthesis, aspartate => homoserine => threonine (module M00018, partly present)
1) L-Aspartate <=> 4-Phospho-L-aspartate. Reaction R00480 (thrA), as in step 1 of module M00527.
2) 4-Phospho-L-aspartate <=> L-Aspartate 4-semialdehyde. Reaction R02291.
3) L-Aspartate 4-semialdehyde <=> L-Homoserine. L-Homoserine + NAD+ <=> L-Aspartate 4-semialdehyde + NADH + H+ (R01773, EC 1.1.1.3). Catalysed by bifunctional aspartokinase / homoserine dehydrogenase 1: thrA. Alternatively: L-Homoserine + NADP+ <=> L-Aspartate 4-semialdehyde + NADPH + H+ (R01775, EC 1.1.1.3). Catalysed by bifunctional aspartokinase / homoserine dehydrogenase 1: thrA.
4) L-Homoserine <=> O-Phospho-L-homoserine. ATP + L-Homoserine <=> ADP + O-Phospho-L-homoserine (R01771, EC 2.7.1.39). Catalysed by homoserine kinase: thrB (L4174_013485); phosphoserine / homoserine phosphotransferase: thrH (L4174_014320).
5) O-Phospho-L-homoserine <=> L-Threonine. O-Phospho-L-homoserine + H2O <=> L-Threonine + Orthophosphate (R01466, EC 4.2.3.1). Catalysed by threonine synthase: thrC (L4174_013480).

## dTDP-L-Rha biosynthesis, Glc-1P => dTDP-L-Rha (module M00793, partly present)
1) D-Glucose 1-phosphate <=> dTDP-glucose. dTTP + D-Glucose 1-phosphate <=> Diphosphate + dTDP-glucose (R02328, EC 2.7.7.24). Catalysed by glucose-1-phosphate thymidylyltransferase: rfbA (L4174_012110).
2) dTDP-glucose <=> dTDP-4-oxo-6-deoxy-D-glucose. dTDP-glucose <=> dTDP-4-oxo-6-deoxy-D-glucose + H2O (R06513, EC 4.2.1.46). Catalysed by dTDP-glucose 4,6-dehydratase: rfbB (L4174_012115).
3) dTDP-4-oxo-6-deoxy-D-glucose <=> dTDP-4-dehydro-beta-L-rhamnose. Reaction R06514.
4) dTDP-4-dehydro-beta-L-rhamnose <=> dTDP-L-rhamnose. Reaction R02777.

## Further reactions
3-Oxo-OPC8-CoA <=> OPC6-CoA. OPC6-CoA + Acetyl-CoA <=> CoA + 3-Oxo-OPC8-CoA (R07891, EC 2.3.1.16). Catalysed by acetyl-CoA acyltransferase: fadA (L4174_000090), fadI (L4174_004585).
3-Oxo-OPC6-CoA <=> OPC4-CoA. OPC4-CoA + Acetyl-CoA <=> CoA + 3-Oxo-OPC6-CoA (R07895, EC 2.3.1.16). Catalysed by acetyl-CoA acyltransferase: fadA, fadI.
3-Oxo-OPC4-CoA <=> (+)-7-Isojasmonic acid CoA. (+)-7-Isojasmonic acid CoA + Acetyl-CoA <=> CoA + 3-Oxo-OPC4-CoA (R07899, EC 2.3.1.16). Catalysed by acetyl-CoA acyltransferase: fadA, fadI.
Acetyl-CoA <=> Acetoacetyl-CoA. 2 Acetyl-CoA <=> CoA + Acetoacetyl-CoA (R00238, EC 2.3.1.16, 2.3.1.9). Catalysed by acetyl-CoA C-acetyltransferase: L4174_017755; acetyl-CoA acyltransferase: fadA, fadI.
Chorismate <=> 2-Amino-2-deoxyisochorismate. 2-Amino-2-deoxyisochorismate + L-Glutamate <=> Chorismate + L-Glutamine (R08956, EC 2.6.1.86). Catalysed by 2-amino-4-deoxychorismate synthase: L4174_007380.
2-Phosphoglycolate <=> Glycolate. 2-Phosphoglycolate + H2O <=> Glycolate + Orthophosphate (R01334, EC 3.1.3.18). Catalysed by phosphoglycolate phosphatase: L4174_001280.
Glyoxylate + L-Glutamate <=> 2-Oxoglutarate + Glycine. Glycine + 2-Oxoglutarate <=> Glyoxylate + L-Glutamate (R00372, EC 2.6.1.44). Catalysed by alanine-glyoxylate transaminase / serine-glyoxylate transaminase / serine-pyruvate transaminase: L4174_001645.
L-Serine + Glyoxylate <=> Hydroxypyruvate + Glycine (R00588, EC 2.6.1.45). Catalysed by alanine-glyoxylate transaminase / serine-glyoxylate transaminase / serine-pyruvate transaminase: L4174_001645.
